AGORA2 Escherichia coli 88 1042: Unassigned
Organism: Escherichia coli 88 1042
5 reactions and 8 genes.

reaction | equation | compartment | EC | gene rule | PMID
Propanoate:CoA ligase (AMP-forming) irreversible | ATP + H+ + Propionate → Propinol adenylate + Diphosphate | cytosol | - | EC881042_RS01140 or WP_000078217.1 | -
Propinol Adenylate:Coa Ligase (AMP-Forming) Ec:6.2.1.17 Ec:6.2.1.1 | Propinol adenylate + CoA ⇌ AMP + H+ + Propanoyl-CoA | cytosol | 6.2.1.17 | WP_000078217.1 or EC881042_RS01140 | -
ATP:(R)-Glycerate 3-Phosphotransferase Ec:2.7.1.31 | ATP + D-glycerate → 3-Phospho-D-glycerate + ADP + H+ | cytosol | 2.7.1.31 | (EC881042_RS21295 or WP_000706350.1 or WP_001301934.1) or (EC881042_RS09375 or EC881042_RS13785) | -
Isocitrate:NADP+ Oxidoreductase (Decarboxylating) Ec:1.1.1.42 | Isocitrate + NADP+ ⇌ oxalatosuccinate(3-) + H+ + NADPH | cytosol | 1.1.1.42 | EC881042_RS16845 | -
Oxalosuccinate:NADP+ Oxidoreductase (Decarboxylating) Ec:1.1.1.42 | oxalatosuccinate(3-) + H+ → 2-Oxoglutarate + CO2 | cytosol | 1.1.1.42 | EC881042_RS16845 | -

Genes: EC881042_RS16845, WP_000078217.1, EC881042_RS01140, EC881042_RS21295, WP_000706350.1, WP_001301934.1, EC881042_RS09375, EC881042_RS13785